Carbon metabolism - Streptomyces moderatus
KEGG pathway smod01200
Organism: Streptomyces moderatus (Prokaryotes > Bacteria > Actinomycetota > Streptomyces)
The steps and any description are KEGG's general ones. This genome's genes are matched to them by orthology.
Only part of this genome's gene assignments is listed here.
Class: Pathway map

[Glycolysis (Embden-Meyerhof pathway), glucose => pyruvate (module M00001, complete in this genome)]
(1) alpha-D-Glucose => alpha-D-Glucose 6-phosphate. ATP + alpha-D-Glucose <=> ADP + alpha-D-Glucose 6-phosphate (R01786, EC 2.7.1.2). Catalysed by glucokinase: POD33_02340, POD33_30850. Alternatively: Polyphosphate + alpha-D-Glucose <=> Polyphosphate + alpha-D-Glucose 6-phosphate (R02189, EC 2.7.1.63). Catalysed by polyphosphate glucokinase: POD33_18645.
(2) alpha-D-Glucose 6-phosphate <=> D-Fructose 6-phosphate (R13199, EC 5.3.1.9). Catalysed by glucose-6-phosphate isomerase: pgi (POD33_01140), pgi (POD33_32845).
(3) D-Fructose 6-phosphate => D-Fructose 1,6-bisphosphate. ATP + D-Fructose 6-phosphate <=> ADP + D-Fructose 1,6-bisphosphate (R00756, EC 2.7.1.11). Catalysed by ATP-dependent phosphofructokinase / diphosphate-dependent phosphofructokinase: POD33_02305, POD33_29730.
(4) D-Fructose 1,6-bisphosphate <=> Glycerone phosphate + D-Glyceraldehyde 3-phosphate. Reaction R01068.
(5) Glycerone phosphate <=> D-Glyceraldehyde 3-phosphate. D-Glyceraldehyde 3-phosphate <=> Glycerone phosphate (R01015, EC 5.3.1.1). Catalysed by triosephosphate isomerase (TIM): tpiA (POD33_01160).
(6) D-Glyceraldehyde 3-phosphate <=> 3-Phospho-D-glyceroyl phosphate. D-Glyceraldehyde 3-phosphate + Orthophosphate + NAD+ <=> 3-Phospho-D-glyceroyl phosphate + NADH + H+ (R01061, EC 1.2.1.12). Catalysed by glyceraldehyde 3-phosphate dehydrogenase (phosphorylating): POD33_31385.
(7) 3-Phospho-D-glyceroyl phosphate <=> 3-Phospho-D-glycerate. Reaction R01512.
(8) 3-Phospho-D-glycerate <=> 2-Phospho-D-glycerate. Reaction R01518.
(9) 2-Phospho-D-glycerate <=> Phosphoenolpyruvate. 2-Phospho-D-glycerate <=> Phosphoenolpyruvate + H2O (R00658, EC 4.2.1.11). Catalysed by enolase 1/2/3: eno (POD33_15175).
(10) Phosphoenolpyruvate => Pyruvate. ATP + Pyruvate <=> ADP + Phosphoenolpyruvate (R00200, EC 2.7.1.40). Catalysed by pyruvate kinase: pyk (POD33_01655), pyk (POD33_20415).

[Pentose phosphate pathway, oxidative phase, glucose-6P => ribulose-5P (module M00006, complete in this genome)]
(1) beta-D-Glucose 6-phosphate => D-Glucono-1,5-lactone 6-phosphate. beta-D-Glucose 6-phosphate + NADP+ <=> D-Glucono-1,5-lactone 6-phosphate + NADPH + H+ (R02736, EC 1.1.1.363, 1.1.1.49). Catalysed by glucose-6-phosphate 1-dehydrogenase: zwf (POD33_01080), zwf (POD33_32855). Alternatively: beta-D-Glucose 6-phosphate + NAD+ <=> D-Glucono-1,5-lactone 6-phosphate + NADH + H+ (R10907, EC 1.1.1.363). Catalysed by glucose-6-phosphate 1-dehydrogenase: zwf.
(2) D-Glucono-1,5-lactone 6-phosphate => 6-Phospho-D-gluconate. D-Glucono-1,5-lactone 6-phosphate + H2O <=> 6-Phospho-D-gluconate (R02035, EC 3.1.1.31). Catalysed by 6-phosphogluconolactonase: pgl (POD33_01090); 6-phosphogluconolactonase: POD33_36435.
(3) 6-Phospho-D-gluconate => D-Ribulose 5-phosphate. 6-Phospho-D-gluconate + NADP+ <=> D-Ribulose 5-phosphate + CO2 + NADPH + H+ (R01528, EC 1.1.1.44). Catalysed by 6-phosphogluconate dehydrogenase: gnd (POD33_09350), gnd (POD33_32840), gndA (POD33_34495). Alternatively: 6-Phospho-D-gluconate + NAD+ <=> D-Ribulose 5-phosphate + CO2 + NADH + H+ (R10221, EC 1.1.1.343). Catalysed by 6-phosphogluconate dehydrogenase: gnd, gndA.

[Glycine cleavage system (module M00621, complete in this genome)]
(1) Glycine + Lipoylprotein <=> [Protein]-S8-aminomethyldihydrolipoyllysine + CO2 (R03425, EC 1.4.4.2). Catalysed by glycine cleavage system P protein (glycine dehydrogenase): gcvP (POD33_28775).
(2) [Protein]-S8-aminomethyldihydrolipoyllysine + Tetrahydrofolate <=> Dihydrolipoylprotein + 5,10-Methylenetetrahydrofolate + Ammonia (R04125, EC 2.1.2.10). Catalysed by glycine cleavage system T protein (aminomethyltransferase): gcvT (POD33_20670).
(3) Dihydrolipoylprotein => Lipoylprotein. Dihydrolipoylprotein + NAD+ <=> Lipoylprotein + NADH + H+ (R03815, EC 1.8.1.4). Catalysed by dihydrolipoyl dehydrogenase: lpdA (POD33_02635), lpdA (POD33_30970).
(4) From the substrate of step 2: Glycine + Tetrahydrofolate => Ammonia + 5,10-Methylenetetrahydrofolate. Glycine + Tetrahydrofolate + NAD+ <=> 5,10-Methylenetetrahydrofolate + Ammonia + CO2 + NADH + H+ (R01221, EC 1.4.1.27). Catalysed by glycine cleavage system P protein (glycine dehydrogenase): gcvP; dihydrolipoyl dehydrogenase: lpdA; glycine cleavage system T protein (aminomethyltransferase): gcvT; glycine cleavage system H protein: gcvH (POD33_20665).

[Pentose phosphate pathway, non-oxidative phase, fructose-6P => ribose-5P (module M00007, complete in this genome)]
(1) D-Fructose 6-phosphate + D-Glyceraldehyde 3-phosphate <=> D-Erythrose 4-phosphate + D-Xylulose 5-phosphate. Reaction R01067.
(2) D-Erythrose 4-phosphate + D-Fructose 6-phosphate <=> Sedoheptulose 7-phosphate + D-Glyceraldehyde 3-phosphate. Sedoheptulose 7-phosphate + D-Glyceraldehyde 3-phosphate <=> D-Erythrose 4-phosphate + D-Fructose 6-phosphate (R08575, EC 2.2.1.2). Catalysed by transaldolase: tal (POD33_01075), tal (POD33_32860).
(3) Sedoheptulose 7-phosphate + D-Glyceraldehyde 3-phosphate <=> D-Ribose 5-phosphate + D-Xylulose 5-phosphate. Reaction R01641.
(4) D-Xylulose 5-phosphate <=> D-Ribulose 5-phosphate. D-Ribulose 5-phosphate <=> D-Xylulose 5-phosphate (R01529, EC 5.1.3.1). Catalysed by ribulose-phosphate 3-epimerase: rpe (POD33_28250).
(5) D-Ribulose 5-phosphate <=> D-Ribose 5-phosphate. D-Ribose 5-phosphate <=> D-Ribulose 5-phosphate (R01056, EC 5.3.1.6). Catalysed by ribose 5-phosphate isomerase B: POD33_05530.

[Serine biosynthesis, glycerate-3P => serine (module M00020, partly present)]
(1) 3-Phospho-D-glycerate => 3-Phosphonooxypyruvate. 3-Phospho-D-glycerate + NAD+ <=> 3-Phosphonooxypyruvate + NADH + H+ (R01513, EC 1.1.1.95). Catalysed by D-3-phosphoglycerate dehydrogenase / 2-oxoglutarate reductase: serA (POD33_20910).
(2) 3-Phosphonooxypyruvate => O-Phospho-L-serine. O-Phospho-L-serine + 2-Oxoglutarate <=> 3-Phosphonooxypyruvate + L-Glutamate (R04173, EC 2.6.1.52). Catalysed by phosphoserine aminotransferase: serC (POD33_13650).
(3) O-Phospho-L-serine => L-Serine. Reaction R00582.

[C4-dicarboxylic acid cycle, NADP - malic enzyme type (module M00172, partly present)]
(1) Phosphoenolpyruvate => Oxaloacetate. Orthophosphate + Oxaloacetate <=> H2O + Phosphoenolpyruvate + CO2 (R00345, EC 4.1.1.31). Catalysed by phosphoenolpyruvate carboxylase: ppc (POD33_14935).
(2) Oxaloacetate <=> (S)-Malate. Reaction R00343.
(3) (S)-Malate <=> Pyruvate + CO2. Reaction R00216.
(4) Pyruvate => Phosphoenolpyruvate. ATP + Pyruvate + Orthophosphate <=> AMP + Phosphoenolpyruvate + Diphosphate (R00206, EC 2.7.9.1). Catalysed by pyruvate, orthophosphate dikinase: ppdK (POD33_04570), ppdK (POD33_35975).

[Further reactions]
* (R)-Methylmalonyl-CoA <=> Succinyl-CoA (R00833, EC 5.4.99.2). Catalysed by methylmalonyl-CoA mutase: scpA (POD33_25345).
* Succinate <=> Fumarate. Quinone + Succinate <=> Hydroquinone + Fumarate (R02164, EC 1.3.5.1). Catalysed by succinate dehydrogenase flavoprotein subunit: POD33_34810, POD33_35095; succinate dehydrogenase iron-sulfur subunit: POD33_34815.
* Acetoacetyl-CoA <=> Acetyl-CoA. 2 Acetyl-CoA <=> CoA + Acetoacetyl-CoA (R00238, EC 2.3.1.9). Catalysed by acetyl-CoA C-acetyltransferase: POD33_15245, POD33_15870.
* Succinate <=> Succinyl-CoA. ATP + Succinate + CoA <=> ADP + Orthophosphate + Succinyl-CoA (R00405, EC 6.2.1.5). Catalysed by succinyl-CoA synthetase alpha subunit: sucD (POD33_17180), sucD (POD33_32555); succinyl-CoA synthetase beta subunit: sucC (POD33_17175), sucC (POD33_32550).
* D-Fructose 1,6-bisphosphate => D-Fructose 6-phosphate. D-Fructose 1,6-bisphosphate + H2O <=> D-Fructose 6-phosphate + Orthophosphate (R00762, EC 3.1.3.11). Catalysed by fructose-1,6-bisphosphatase II: glpX (POD33_18615).
* Glycine => L-Serine. 5,10-Methylenetetrahydrofolate + Glycine + H2O <=> Tetrahydrofolate + L-Serine (R00945, EC 2.1.2.1). Catalysed by glycine hydroxymethyltransferase: POD33_17400, POD33_20085, POD33_20660.
* Acetyl phosphate <=> Acetyl-CoA. Acetyl-CoA + Orthophosphate <=> CoA + Acetyl phosphate (R00230, EC 2.3.1.8). Catalysed by phosphate acetyltransferase: pta (POD33_20425).
* Acetate => Acetyl-CoA. ATP + Acetate + CoA <=> AMP + Diphosphate + Acetyl-CoA (R00235, EC 6.2.1.1). Catalysed by acetyl-CoA synthetase: acs (POD33_11800), acsA (POD33_35535).
* 5,10-Methylenetetrahydrofolate => 5-Methyltetrahydrofolate. 5-Methyltetrahydrofolate + NAD+ <=> 5,10-Methylenetetrahydrofolate + NADH + H+ (R07168, EC 1.5.1.54). Catalysed by methylenetetrahydrofolate reductase (NADH): metF (POD33_02220).
* 2-Dehydro-3-deoxy-6-phospho-D-gluconate <=> D-Glyceraldehyde 3-phosphate + Pyruvate (R05605, EC 4.1.2.14). Catalysed by 2-dehydro-3-deoxyphosphogluconate aldolase / (4S)-4-hydroxy-2-oxoglutarate aldolase: eda (POD33_03410).
* Citrate <=> Isocitrate (R01324, EC 4.2.1.3). Catalysed by aconitate hydratase A / 2-methylisocitrate dehydratase: acnA (POD33_23420).
* 2-Oxoglutarate <=> L-Glutamate. L-Glutamate + NADP+ + H2O <=> 2-Oxoglutarate + Ammonia + NADPH + H+ (R00248, EC 1.4.1.3). Catalysed by glutamate dehydrogenase (NAD(P)+): POD33_33690.
* (Z)-But-2-ene-1,2,3-tricarboxylate <=> (2S,3R)-3-Hydroxybutane-1,2,3-tricarboxylate. (2S,3R)-3-Hydroxybutane-1,2,3-tricarboxylate <=> (Z)-But-2-ene-1,2,3-tricarboxylate + H2O (R04425, EC 4.2.1.99). Catalysed by aconitate hydratase A / 2-methylisocitrate dehydratase: acnA.
* Isocitrate => Glyoxylate. Isocitrate <=> Succinate + Glyoxylate (R00479, EC 4.1.3.1). Catalysed by isocitrate/methylisocitrate lyase: aceA (POD33_25385).
* (S)-Malate <=> Acetyl-CoA + Glyoxylate. (S)-Malate + CoA <=> Acetyl-CoA + H2O + Glyoxylate (R00472, EC 2.3.3.9). Catalysed by malate synthase: aceB (POD33_25090).
* Pyruvate => Acetyl-CoA. Pyruvate + CoA + NAD+ <=> Acetyl-CoA + CO2 + NADH + H+ (R00209, EC 1.2.1.104). Catalysed by pyruvate dehydrogenase E1 component subunit alpha: pdhA (POD33_35540); pyruvate dehydrogenase E1 component subunit beta: POD33_35545; pyruvate dehydrogenase E1 component: aceE (POD33_02650), aceE (POD33_03880); dihydrolipoyl dehydrogenase: lpdA.
* Crotonoyl-CoA => Butanoyl-CoA. Butanoyl-CoA + NADP+ <=> Crotonoyl-CoA + NADPH + H+ (R09738, EC 1.3.1.86). Catalysed by crotonyl-CoA reductase: ccrA (POD33_25575).
* 2-Oxoglutarate => Succinyl-CoA. 2-Oxoglutarate + CoA + NAD+ <=> Succinyl-CoA + CO2 + NADH + H+ (R08549, EC 1.2.1.105). Catalysed by dihydrolipoyl dehydrogenase: lpdA.
* alpha-D-Glucose 6-phosphate <=> beta-D-Fructose 6-phosphate (R02740, EC 5.3.1.9). Catalysed by glucose-6-phosphate isomerase: pgi.
* Formate => CO2. Formate + NAD+ <=> H+ + CO2 + NADH (R00519, EC 1.17.1.9). Catalysed by formate dehydrogenase subunit gamma: POD33_27035.
* Formaldehyde => Formate. S-(Hydroxymethyl)glutathione + NAD+ <=> S-Formylglutathione + NADH + H+ (R06983, EC 1.1.1.284). Catalysed by S-(hydroxymethyl)glutathione dehydrogenase / alcohol dehydrogenase: POD33_26885.

[Modules complete in this genome]
* Citrate cycle, first carbon oxidation, oxaloacetate => 2-oxoglutarate (M00010)
* Citrate cycle, second carbon oxidation, 2-oxoglutarate => oxaloacetate (M00011)
* Glyoxylate cycle (M00012)
* Glycolysis, core module involving three-carbon compounds (M00002)
* Pentose phosphate pathway, oxidative phase, glucose-6P => ribulose-5P (M00006)
* Glycolysis (Embden-Meyerhof pathway), glucose => pyruvate (M00001)
* Pentose phosphate pathway, non-oxidative phase, fructose-6P => ribose-5P (M00007)
* Glycine cleavage system (M00621)
* Phosphate acetyltransferase-acetate kinase pathway, acetyl-CoA => acetate (M00579)
